# Cyanoamino acid metabolism - Staphylococcus aureus subsp. aureus ED133
KEGG pathway sue00460
Organism: Staphylococcus aureus subsp. aureus ED133 (Prokaryotes > Bacteria > Bacilli > Staphylococcus)
Derived from the reference map by orthology, which does not show that the pathway is active here.
Class: Metabolism > Metabolism of other amino acids

## Reactions
- L-Asparagine => L-Aspartate. L-Asparagine + H2O <=> L-Aspartate + Ammonia (R00485, EC 3.5.1.1). Catalysed by L-asparaginase: SAOV_1485.
- 3-Cyano-L-alanine => gamma-Glutamyl-beta-cyanoalanine. 3-Cyano-L-alanine + L-Glutamate <=> gamma-Glutamyl-beta-cyanoalanine + H2O (R03970, EC 2.3.2.2). Catalysed by gamma-glutamyltranspeptidase / glutathione hydrolase: ggt (SAOV_0148).
- 3-Aminopropiononitrile => gamma-Glutamyl-beta-aminopropiononitrile. 3-Aminopropiononitrile + L-Glutamate <=> gamma-Glutamyl-beta-aminopropiononitrile + H2O (R03971, EC 2.3.2.2). Catalysed by gamma-glutamyltranspeptidase / glutathione hydrolase: ggt.
- Glycine <=> L-Serine. 5,10-Methylenetetrahydrofolate + Glycine + H2O <=> Tetrahydrofolate + L-Serine (R00945, EC 2.1.2.1). Catalysed by glycine hydroxymethyltransferase: SAOV_2154c.
